tryptophan metabolism in an organism or community that the file does not name
Subsystem of ELEG2014-04.16 (LewisLabUCSD/celegans_reconciliation), a genome-scale metabolic model of an organism or community that the file does not name. It holds 10 reactions and 10 genes.

reaction | equation | compartment | EC | gene rule | PMID
TRPO2_c: Tryptophan 2,3-dioxygenase | 2 H+ + oxygen + L-tryptophan => N-formylkynurenine | cytosol | 1.13.11.11 | C28H8.11 | -
FKYNH_c: Arylformamidase | N-formylkynurenine + H2O => 3 H+ + kynurenine + formate | cytosol | 3.5.1.9 | D2024.2 | -
KYN3OX_c: Kynurenine 3-monooxygenase | H+ + oxygen + NADPH + kynurenine => H2O + NADP+ + 3-hydroxy-L-kynurenine | cytosol | 1.14.13.9 | R07B7.5 | -
HKYNH_c: 3 Hydroxy L kynurenine hydrolase | 3-hydroxy-L-kynurenine + H2O <=> H+ + 3-hydroxyanthranilate + L-alanine | cytosol | 3.7.1.3 | C15H9.7 | -
3HAO_c: 3-hydroxyanthranilate 3,4-dioxygenase | oxygen + 3-hydroxyanthranilate => aminocarboxymuconate semialdehyde + H+ | cytosol | 1.13.11.6 | K06A4.5 | -
PCLAD_c: Aminocarboxymuconate-semialdehyde decarboxylase | aminocarboxymuconate semialdehyde + H+ => 2-aminomuconate semialdehyde + CO2 | cytosol | 4.1.1.45 | Y71D11A.3 | -
AM6SAD_c: Aminomuconate-semialdehyde dehydrogenase | 2-aminomuconate semialdehyde + NAD+ + H2O => 2 H+ + 2-amino-muconate + NADH | cytosol | 1.2.1.32 | alh-10 | -
C_AMCOXO_c: 2-aminomuconate reductase | H+ + 2-amino-muconate + NADH + H2O => 2-oxoadipate + ammonia + NAD+ | cytosol | 1.5.1.- | - | -
TRPHYDRO2_c: Tryptophan 5-monooxygenase | L-tryptophan + tetrahydrobiopterin + oxygen => 5-hydroxy-L-tryptophan + 4-alpha-hydroxy-tetrahydrobiopterin | cytosol | 1.14.16.4 | tph-1 | -
5HLTDL_c: Aromatic-L-amino-acid decarboxylase | 5-hydroxy-L-tryptophan + H+ => serotonin + CO2 | cytosol | 4.1.1.28 | (bas-1) or (C05D2.3) | 14551910, 11099034